One subsystem of AGORA2 Staphylococcus aureus M1521, a genome-scale metabolic model of Staphylococcus aureus M1521, version 2.01: 7 reactions and 9 genes.

1. Formate Dehydrogenase, EC 1.2.1.2
   Formate + NAD+ → CO2 + NADH  (cytosol)
   Genes: UEE_RS13515 or UEE_RS16290 or UEE_RS13375
   Rhea 15988; KEGG R00519; MetaNetX MNXR99475

2. Glycoaldehyde:CO2 ligase, EC 4.1.1.40
   CO2 + glycolaldehyde → H+ + 3-hydroxypyruvate  (cytosol)
   MetaNetX MNXR3013

3. glu-L[c]:ferredoxin oxidoreductase (transaminating), EC 1.4.7.1
   Oxidized ferredoxin + 2 L-glutamate ⇌ 2-Oxoglutarate + Reduced ferredoxin + L-glutamine  (cytosol)
   Genes: UEE_RS14255
   MetaNetX MNXR35431

4. Glyoxylate Oxidase
   glyoxylate + H2O + NAD+ → 2 H+ + NADH + oxalate(2-)  (cytosol)
   Genes: UEE_RS11690 or UEE_RS12600
   MetaNetX MNXR100304

5. Glycolate dehydrogenase (NAD), EC 1.1.1.26
   glyoxylate + H+ + NADH → glycolate + NAD+  (cytosol)
   Genes: (UEE_RS06205 or UEE_RS13490) and (UEE_RS06205 or UEE_RS13490)
   MetaNetX MNXR2759

6. Glycolate Dehydrogenase (NADP), EC 1.1.1.79
   glyoxylate + H+ + NADPH → glycolate + NADP+  (cytosol)
   Genes: (UEE_RS13490 or UEE_RS06205) and (UEE_RS06205 or UEE_RS13490)
   Rhea 10995; KEGG R00465; MetaNetX MNXR100332

7. Phosphoglycolate Phosphatase, EC 3.1.3.18
   2-phosphonatoglycolate(3-) + H2O → glycolate + phosphate  (cytosol)
   Genes: UEE_RS13570
   MetaNetX MNXR4193

Genes: UEE_RS13515, UEE_RS16290, UEE_RS13375, UEE_RS14255, UEE_RS11690, UEE_RS12600, UEE_RS06205, UEE_RS13490, UEE_RS13570

Subsystem: Glyoxylate and dicarboxylate metabolism